One subsystem of 1736318.0 (lanl/friendlyNets), a genome-scale metabolic model of Pseudorhodoferax sp. Leaf274: 15 reactions and 15 genes.
The model file names no subsystems; reactions are grouped by the subsystem or pathway that their identifiers have in BiGG, VMH, KEGG or MetaCyc, so a group may be only a fragment of its pathway.

1. chorismate:L-glutamine aminotransferase, EC 2.6.1.85
   L-Glutamine + Chorismate ⇌ ADC + L-Glutamate  (cytosol)
   Genes: WP_156374393.1

2. 7,8-dihydropteroate:L-glutamate ligase (ADP-forming), EC 6.3.2.12, 6.3.2.17
   ATP + L-Glutamate + Dihydropteroate → ADP + Phosphate + H+ + Dihydrofolate  (cytosol)
   Genes: WP_056900224.1 and WP_056900224.1

3. Tetrahydrofolate:L-glutamate gamma-ligase (ADP-forming), EC 6.3.2.17
   ATP + L-Glutamate + Tetrahydrofolate → THF-L-glutamate + ADP + Phosphate + H+  (cytosol)
   Genes: WP_056900224.1

4. 4-amino-4-deoxychorismate pyruvate-lyase, EC 4.1.3.38
   ADC → Pyruvate + H+ + ABEE  (cytosol)

5. 2-amino-4-hydroxy-6-hydroxymethyl-7,8-dihydropteridine-diphosphate:4-aminobenzoate 2-amino-4-hydroxydihydropteridine-6-methenyltransferase, EC 2.5.1.15
   ABEE + 2-Amino-4-hydroxy-6-hydroxymethyl-7-8-dihydropteridinediphosphate → PPi + H+ + Dihydropteroate  (cytosol)
   Genes: WP_056899538.1 or WP_082524780.1

6. 2-amino-4-hydroxy-6-hydroxymethyl-7,8-dihydropteridine:4-aminobenzoate 2-amino-4-hydroxydihydropteridine-6-methenyltransferase, EC 2.5.1.15
   ABEE + 6-hydroxymethyl dihydropterin ⇌ H2O + Dihydropteroate  (cytosol)
   Genes: WP_056899538.1 or WP_082524780.1

7. GTP 8,9-hydrolase, EC 3.5.4.16
   H2O + GTP → Formamidopyrimidine nucleoside triphosphate  (cytosol)
   Genes: WP_056901763.1

8. formamidopyrimidine nucleoside triphosphate amidohydrolase, EC 3.5.4.16
   Formamidopyrimidine nucleoside triphosphate + H2O ⇌ 2,5-Diaminopyrimidine nucleoside triphosphate + Formate + H+  (cytosol)
   Genes: WP_056901763.1

9. 2,5-Diaminopyrimidine nucleoside triphosphate mutase, EC 3.5.4.16
   2,5-Diaminopyrimidine nucleoside triphosphate ⇌ 2,5-Diamino-6-(5'-triphosphoryl-3',4'-trihydroxy-2'-oxopentyl)- amino-4-oxopyrimidine  (cytosol)
   Genes: WP_056901763.1

10. 2-Amino-4-hydroxy-6-(erythro-1,2,3-trihydroxypropyl) dihydropteridine triphosphate hydrolase, EC 3.5.4.16
   2,5-Diamino-6-(5'-triphosphoryl-3',4'-trihydroxy-2'-oxopentyl)- amino-4-oxopyrimidine → H2O + 7,8-Dihydroneopterin 3'-triphosphate  (cytosol)
   Genes: WP_056901763.1 or WP_056898244.1

11. Dihydroneopterin triphosphate pyrophosphatase, EC 3.6.1.-, 3.6.1.67
   7,8-Dihydroneopterin 3'-triphosphate + H2O → Dihydroneopterin phosphate + PPi + 2 H+  (cytosol)
   Genes: WP_056901580.1

12. 2-Amino-4-hydroxy-6-(erythro-1,2,3-trihydroxypropyl) dihydropteridine triphosphate phosphohydrolase (alkaline optimum), EC 3.1.3.1
   3 H2O + 7,8-Dihydroneopterin 3'-triphosphate → 3 Phosphate + 3 H+ + Dihydroneopterin  (cytosol)
   Genes: WP_056899075.1 or WP_056901664.1 or WP_156374534.1 or WP_056901301.1 or WP_056897965.1

13. 2-amino-4-hydroxy-6-(D-erythro-1,2,3-trihydroxypropyl)-7,8-dihydropteridine glycolaldehyde-lyase, EC 4.1.2.25
   Dihydroneopterin ⇌ Glycolaldehyde + 6-hydroxymethyl dihydropterin  (cytosol)
   Genes: WP_235579185.1 or WP_056899204.1

14. ATP:2-amino-4-hydroxy-6-hydroxymethyl-7,8-dihydropteridine 6'-pyrophosphotransferase, EC 2.7.6.3
   ATP + 6-hydroxymethyl dihydropterin → AMP + H+ + 2-Amino-4-hydroxy-6-hydroxymethyl-7-8-dihydropteridinediphosphate  (cytosol)
   Genes: WP_082524780.1

15. 7-aminomethyl-7-carbaguanine:NADP+ oxidoreductase, EC 1.7.1.13
   Base Q + 2 NADP ⇌ 7-Cyano-7-deazaguanine + 2 NADPH + 3 H+  (cytosol)
   Genes: WP_056902128.1

Genes: WP_056899538.1, WP_082524780.1, WP_235579185.1, WP_056899204.1, WP_056901580.1, WP_056901763.1, WP_056898244.1, WP_056899075.1, WP_056901664.1, WP_156374534.1, WP_056901301.1, WP_056897965.1, WP_156374393.1, WP_056900224.1, WP_056902128.1

Subsystem: Folate biosynthesis